A KEGG organism pathway
Organism: Mahella australiensis (Prokaryotes > Bacteria > Clostridia > Mahella)
Derived from the reference map by orthology, which does not show that the pathway is active here.

Reaction sequence 1:
Step 1: D-Fructose 6-phosphate + D-Glyceraldehyde 3-phosphate <=> D-Erythrose 4-phosphate + D-Xylulose 5-phosphate (R01067, EC 2.2.1.1). Catalysed by transketolase: Mahau_0475, Mahau_0476, Mahau_1723, Mahau_1724, Mahau_2591, Mahau_2592.
Step 2: D-Erythrose 4-phosphate + D-Fructose 6-phosphate <=> Sedoheptulose 7-phosphate + D-Glyceraldehyde 3-phosphate. Sedoheptulose 7-phosphate + D-Glyceraldehyde 3-phosphate <=> D-Erythrose 4-phosphate + D-Fructose 6-phosphate (R08575, EC 2.2.1.2). Catalysed by transaldolase: Mahau_0255, Mahau_2738.
Step 3: Sedoheptulose 7-phosphate + D-Glyceraldehyde 3-phosphate <=> D-Ribose 5-phosphate + D-Xylulose 5-phosphate (R01641, EC 2.2.1.1). Catalysed by transketolase: Mahau_0475, Mahau_0476, Mahau_1723, Mahau_1724, Mahau_2591, Mahau_2592.
Step 4: D-Xylulose 5-phosphate <=> D-Ribulose 5-phosphate. D-Ribulose 5-phosphate <=> D-Xylulose 5-phosphate (R01529, EC 5.1.3.1). Catalysed by ribulose-phosphate 3-epimerase: Mahau_0991, Mahau_1767.
Step 5: D-Ribulose 5-phosphate <=> D-Ribose 5-phosphate. D-Ribose 5-phosphate <=> D-Ribulose 5-phosphate (R01056, EC 5.3.1.6). Catalysed by ribose 5-phosphate isomerase B: Mahau_0249, Mahau_1766.

Reaction sequence 2:
Step 1: Acetyl-CoA <=> Acetyl phosphate. Acetyl-CoA + Orthophosphate <=> CoA + Acetyl phosphate (R00230, EC 2.3.1.8). Catalysed by phosphate acetyltransferase: Mahau_1700; putative phosphotransacetylase: Mahau_0825.
Step 2: Acetyl phosphate <=> Acetate. ATP + Acetate <=> ADP + Acetyl phosphate (R00315, EC 2.7.2.1). Catalysed by acetate kinase: Mahau_0820, Mahau_0831, Mahau_1699.

Reaction sequence 3 (genes listed for only part of it):
Step 1: CO2 + D-Ribulose 1,5-bisphosphate <=> 3-Phospho-D-glycerate. Reaction R00024. No gene is listed for this step.
Step 2: 3-Phospho-D-glycerate <=> 3-Phospho-D-glyceroyl phosphate. ATP + 3-Phospho-D-glycerate <=> ADP + 3-Phospho-D-glyceroyl phosphate (R01512, EC 2.7.2.3). Catalysed by phosphoglycerate kinase: Mahau_1480.
Step 3: 3-Phospho-D-glyceroyl phosphate <=> D-Glyceraldehyde 3-phosphate. D-Glyceraldehyde 3-phosphate + Orthophosphate + NAD+ <=> 3-Phospho-D-glyceroyl phosphate + NADH + H+ (R01061, EC 1.2.1.12). Catalysed by glyceraldehyde 3-phosphate dehydrogenase (phosphorylating): Mahau_1481.
Step 4: D-Glyceraldehyde 3-phosphate <=> Glycerone phosphate (R01015, EC 5.3.1.1). Catalysed by triosephosphate isomerase (TIM): Mahau_1479.
Step 5: D-Glyceraldehyde 3-phosphate + Glycerone phosphate <=> D-Fructose 1,6-bisphosphate. D-Fructose 1,6-bisphosphate <=> Glycerone phosphate + D-Glyceraldehyde 3-phosphate (R01068, EC 4.1.2.13). Catalysed by fructose-bisphosphate aldolase, class II: Mahau_0254, Mahau_0823, Mahau_1377, Mahau_1673, Mahau_2034, Mahau_2707.
Step 6: D-Fructose 1,6-bisphosphate <=> D-Fructose 6-phosphate. Reaction R00762. No gene is listed for this step.
Step 7: D-Fructose 6-phosphate + D-Glyceraldehyde 3-phosphate <=> D-Erythrose 4-phosphate + D-Xylulose 5-phosphate. Reaction R01067 (Mahau_0475, Mahau_0476, Mahau_1723, Mahau_1724, Mahau_2591, Mahau_2592), as in step 1 of reaction sequence 1.
Step 8: D-Erythrose 4-phosphate + Glycerone phosphate <=> Sedoheptulose 1,7-bisphosphate. Sedoheptulose 1,7-bisphosphate <=> Glycerone phosphate + D-Erythrose 4-phosphate (R01829, EC 4.1.2.13). Catalysed by fructose-bisphosphate aldolase, class II: Mahau_0254, Mahau_0823, Mahau_1377, Mahau_1673, Mahau_2034, Mahau_2707.
Step 9: From the product of step 7: D-Erythrose 4-phosphate + D-Fructose 6-phosphate <=> Sedoheptulose 7-phosphate + D-Glyceraldehyde 3-phosphate. Reaction R08575 (Mahau_0255, Mahau_2738), as in step 2 of reaction sequence 1.
Step 10: From the product of step 8: Sedoheptulose 1,7-bisphosphate <=> Sedoheptulose 7-phosphate. Reaction R01845. No gene is listed for this step.
Step 11: Sedoheptulose 7-phosphate + D-Glyceraldehyde 3-phosphate <=> D-Ribose 5-phosphate + D-Xylulose 5-phosphate. Reaction R01641 (Mahau_0475, Mahau_0476, Mahau_1723, Mahau_1724, Mahau_2591, Mahau_2592), as in step 3 of reaction sequence 1.
Step 12: D-Ribose 5-phosphate <=> D-Ribulose 5-phosphate. Reaction R01056 (Mahau_0249, Mahau_1766), as in step 5 of reaction sequence 1.
Step 13: From the product of step 11: D-Xylulose 5-phosphate <=> D-Ribulose 5-phosphate. Reaction R01529 (Mahau_0991, Mahau_1767), as in step 4 of reaction sequence 1.
Step 14: D-Ribulose 5-phosphate <=> D-Ribulose 1,5-bisphosphate. Reaction R01523. No gene is listed for this step.

Reaction sequence 4 (genes listed for only part of it):
Step 1: beta-D-Glucose 6-phosphate <=> D-Glucono-1,5-lactone 6-phosphate. Reaction R02736 or R10907. No gene is listed for this step.
Step 2: D-Glucono-1,5-lactone 6-phosphate <=> 6-Phospho-D-gluconate. Reaction R02035. No gene is listed for this step.
Step 3: 6-Phospho-D-gluconate <=> D-Ribulose 5-phosphate. Reaction R01528 or R10221. No gene is listed for this step.
Step 4: D-Ribulose 5-phosphate <=> D-Xylulose 5-phosphate. Reaction R01529 (Mahau_0991, Mahau_1767), as in step 4 of reaction sequence 1.
Step 5: From the product of step 3: D-Ribulose 5-phosphate <=> D-Ribose 5-phosphate. Reaction R01056 (Mahau_0249, Mahau_1766), as in step 5 of reaction sequence 1.
Step 6: D-Ribose 5-phosphate + D-Xylulose 5-phosphate <=> Sedoheptulose 7-phosphate + D-Glyceraldehyde 3-phosphate. Reaction R01641 (Mahau_0475, Mahau_0476, Mahau_1723, Mahau_1724, Mahau_2591, Mahau_2592), as in step 3 of reaction sequence 1.
Step 7: Sedoheptulose 7-phosphate + D-Glyceraldehyde 3-phosphate <=> D-Erythrose 4-phosphate + D-Fructose 6-phosphate. Reaction R08575 (Mahau_0255, Mahau_2738), as in step 2 of reaction sequence 1.
Step 8: D-Erythrose 4-phosphate + D-Xylulose 5-phosphate <=> D-Fructose 6-phosphate + D-Glyceraldehyde 3-phosphate. Reaction R01067 (Mahau_0475, Mahau_0476, Mahau_1723, Mahau_1724, Mahau_2591, Mahau_2592), as in step 1 of reaction sequence 1.
Step 9: D-Fructose 6-phosphate <=> alpha-D-Glucose 6-phosphate. alpha-D-Glucose 6-phosphate <=> D-Fructose 6-phosphate (R13199, EC 5.3.1.9). Catalysed by glucose/mannose-6-phosphate isomerase: Mahau_1672, Mahau_1836.
Step 10: alpha-D-Glucose 6-phosphate <=> beta-D-Glucose 6-phosphate (R02739, EC 5.3.1.9). Catalysed by glucose/mannose-6-phosphate isomerase: Mahau_1672, Mahau_1836.

Reaction sequence 5 (genes listed for only part of it):
Step 1: CO2 <=> CO. CO + H2O + 2 Oxidized ferredoxin <=> CO2 + 2 Reduced ferredoxin + 2 H+ (R07157, EC 1.2.7.4). Catalysed by anaerobic carbon-monoxide dehydrogenase iron sulfur subunit: Mahau_1708.
Step 2: From the substrate of step 1: CO2 <=> Formate. Reaction R00134 or R12754. No gene is listed for this step.
Step 3: Formate + Tetrahydrofolate <=> 10-Formyltetrahydrofolate. Tetrahydrofolate + Formate + ATP <=> ADP + Orthophosphate + 10-Formyltetrahydrofolate (R00943, EC 6.3.4.3). Catalysed by formate--tetrahydrofolate ligase: Mahau_0889.
Step 4: 10-Formyltetrahydrofolate <=> 5,10-Methenyltetrahydrofolate. 5,10-Methenyltetrahydrofolate + H2O <=> 10-Formyltetrahydrofolate + H+ (R01655, EC 3.5.4.9). Catalysed by methylenetetrahydrofolate dehydrogenase (NADP+) / methenyltetrahydrofolate cyclohydrolase: 5 (Mahau_0785).
Step 5: 5,10-Methenyltetrahydrofolate <=> 5,10-Methylenetetrahydrofolate. 5,10-Methylenetetrahydrofolate + NADP+ <=> 5,10-Methenyltetrahydrofolate + NADPH (R01220, EC 1.5.1.5). Catalysed by methylenetetrahydrofolate dehydrogenase (NADP+) / methenyltetrahydrofolate cyclohydrolase: 5.
Step 6: 5,10-Methylenetetrahydrofolate <=> 5-Methyltetrahydrofolate. 5-Methyltetrahydrofolate + NAD+ <=> 5,10-Methylenetetrahydrofolate + NADH + H+ (R07168, EC 1.5.1.54). Catalysed by methylenetetrahydrofolate reductase (NADH): Mahau_0893; methionine synthase / methylenetetrahydrofolate reductase (NADH): Mahau_0258.
Step 7: CO + 5-Methyltetrahydrofolate <=> Tetrahydrofolate + Acetyl-CoA. 5-Methyltetrahydrofolate + Co(I) corrinoid protein + H+ <=> Methyl-Co(III) corrinoid protein + Tetrahydrofolate (R02289, EC 2.1.1.258). Catalysed by 5-methyltetrahydrofolate corrinoid/iron sulfur protein methyltransferase: Mahau_1083. Then: Acetyl-CoA + Co(I) corrinoid protein + H+ <=> CO + Methyl-Co(III) corrinoid protein + CoA (R08433). No gene is listed for this reaction. Alternatively: Tetrahydrofolate + Acetyl-CoA <=> 5-Methyltetrahydrofolate + CoA + CO (R10243, EC 2.1.1.258). Catalysed by 5-methyltetrahydrofolate corrinoid/iron sulfur protein methyltransferase: Mahau_1083.

Reaction sequence 6 (genes listed for only part of it):
Step 1: D-Gluconic acid <=> 2-Dehydro-3-deoxy-D-gluconate. Reaction R01538. No gene is listed for this step.
Step 2: 2-Dehydro-3-deoxy-D-gluconate <=> 2-Dehydro-3-deoxy-6-phospho-D-gluconate. ATP + 2-Dehydro-3-deoxy-D-gluconate <=> ADP + 2-Dehydro-3-deoxy-6-phospho-D-gluconate (R01541, EC 2.7.1.45). Catalysed by 2-dehydro-3-deoxygluconokinase: Mahau_0151.
Step 3: 2-Dehydro-3-deoxy-6-phospho-D-gluconate <=> D-Glyceraldehyde 3-phosphate + Pyruvate (R05605, EC 4.1.2.14). Catalysed by 2-dehydro-3-deoxyphosphogluconate aldolase / (4S)-4-hydroxy-2-oxoglutarate aldolase: Mahau_1145, Mahau_2119.
Step 4: D-Glyceraldehyde 3-phosphate <=> 3-Phospho-D-glyceroyl phosphate. Reaction R01061 (Mahau_1481), as in step 3 of reaction sequence 3.
Step 5: 3-Phospho-D-glyceroyl phosphate <=> 3-Phospho-D-glycerate. Reaction R01512 (Mahau_1480), as in step 2 of reaction sequence 3.

Further reactions:
- Fumarate <=> (S)-Malate. (S)-Malate <=> Fumarate + H2O (R01082, EC 4.2.1.2). Catalysed by fumarate hydratase subunit alpha: Mahau_1830; fumarate hydratase subunit beta: Mahau_1831.
- 2-Hydroxymuconate <=> gamma-Oxalocrotonate (R03966, EC 5.3.2.6). Catalysed by 4-oxalocrotonate tautomerase: Mahau_2020.
- Acetaldehyde <=> Acetyl-CoA. Acetaldehyde + CoA + NAD+ <=> Acetyl-CoA + NADH + H+ (R00228, EC 1.2.1.10). Catalysed by acetaldehyde dehydrogenase / alcohol dehydrogenase: acetaldehyde dehydrogenase (Mahau_2335).
- 2-Hydroxy-5-methyl-cis,cis-muconate <=> 2-Oxo-5-methyl-cis-muconate (R05389, EC 5.3.2.6). Catalysed by 4-oxalocrotonate tautomerase: Mahau_2020.
- Acetyl-CoA <=> Pyruvate. 2 Reduced ferredoxin + Acetyl-CoA + CO2 + 2 H+ <=> 2 Oxidized ferredoxin + Pyruvate + CoA (R01196, EC 1.2.7.1, 1.2.7.11). Catalysed by pyruvate ferredoxin oxidoreductase alpha subunit: Mahau_2008; pyruvate ferredoxin oxidoreductase beta subunit: Mahau_2007; pyruvate ferredoxin oxidoreductase delta subunit: Mahau_2009; pyruvate ferredoxin oxidoreductase gamma subunit: Mahau_2010; 2-oxoglutarate/2-oxoacid ferredoxin oxidoreductase subunit alpha: Mahau_0642, Mahau_1842; 2-oxoglutarate/2-oxoacid ferredoxin oxidoreductase subunit beta: Mahau_0641, Mahau_1841.
- Pyruvate <=> Phosphoenolpyruvate. ATP + Pyruvate + Orthophosphate <=> AMP + Phosphoenolpyruvate + Diphosphate (R00206, EC 2.7.9.1). Catalysed by pyruvate, orthophosphate dikinase: Mahau_0283.
- Succinyl-CoA <=> 2-Oxoglutarate. 2 Reduced ferredoxin + Succinyl-CoA + CO2 + 2 H+ <=> 2 Oxidized ferredoxin + 2-Oxoglutarate + CoA (R01197, EC 1.2.7.11, 1.2.7.3). Catalysed by 2-oxoglutarate/2-oxoacid ferredoxin oxidoreductase subunit alpha: Mahau_0642, Mahau_1842; 2-oxoglutarate/2-oxoacid ferredoxin oxidoreductase subunit beta: Mahau_0641, Mahau_1841; 2-oxoglutarate ferredoxin oxidoreductase subunit delta: Mahau_1843; 2-oxoglutarate ferredoxin oxidoreductase subunit gamma: Mahau_1840.
- Isocitrate <=> cis-Aconitate. Isocitrate <=> cis-Aconitate + H2O (R01900, EC 4.2.1.3). Catalysed by aconitate hydratase: Mahau_0319.
- cis-Aconitate <=> Citrate. Citrate <=> cis-Aconitate + H2O (R01325, EC 4.2.1.3). Catalysed by aconitate hydratase: Mahau_0319.
- 2-Oxoglutarate <=> L-Glutamate. L-Glutamate + NADP+ + H2O <=> 2-Oxoglutarate + Ammonia + NADPH + H+ (R00248, EC 1.4.1.13, 1.4.1.3). Catalysed by glutamate dehydrogenase (NAD(P)+): Mahau_0316; glutamate synthase (NADPH) small chain: Mahau_2246.
- 5-Oxopentanoate <=> Glutarate. 5-Oxopentanoate + NAD+ + H2O <=> Glutarate + NADH + H+ (R02401, EC 1.2.1.20). Catalysed by succinate-semialdehyde dehydrogenase / glutarate-semialdehyde dehydrogenase: Mahau_1314.
- Glycine <=> L-Serine. 5,10-Methylenetetrahydrofolate + Glycine + H2O <=> Tetrahydrofolate + L-Serine (R00945, EC 2.1.2.1). Catalysed by glycine hydroxymethyltransferase: Mahau_0939.
- Hydroxypyruvate <=> D-Glycerate. D-Glycerate + NAD+ <=> Hydroxypyruvate + NADH + H+ (R01388, EC 1.1.1.26). Catalysed by glyoxylate reductase: Mahau_1376.
- D-Glycerate <=> 2-Phospho-D-glycerate. D-Glycerate + ATP <=> 2-Phospho-D-glycerate + ADP (R08572, EC 2.7.1.165). Catalysed by glycerate 2-kinase: Mahau_0401.
- 2-Phospho-D-glycerate <=> Phosphoenolpyruvate. 2-Phospho-D-glycerate <=> Phosphoenolpyruvate + H2O (R00658, EC 4.2.1.11). Catalysed by enolase 1/2/3: Mahau_1477.
- Phenylacetic acid <=> Phenylacetyl-CoA. ATP + Phenylacetic acid + CoA <=> AMP + Diphosphate + Phenylacetyl-CoA (R02539, EC 6.2.1.30). Catalysed by phenylacetate-CoA ligase: Mahau_2179, Mahau_2182, Mahau_2651.
- Coenzyme M 7-mercaptoheptanoylthreonine-phosphate heterodisulfide <=> Coenzyme B + Coenzyme M. Coenzyme B + Coenzyme M + 2 Oxidized ferredoxin <=> Coenzyme M 7-mercaptoheptanoylthreonine-phosphate heterodisulfide + 2 Reduced ferredoxin + 2 H+ (R11931, EC 1.8.7.3). Catalysed by heterodisulfide reductase subunit A2: Mahau_0890, Mahau_0895; heterodisulfide reductase subunit C2: Mahau_0894.
- Coenzyme M 7-mercaptoheptanoylthreonine-phosphate heterodisulfide <=> Coenzyme B + Coenzyme M. Coenzyme B + Coenzyme M + 2 Coenzyme F420 + 2 Reduced ferredoxin + 2 H+ <=> Coenzyme M 7-mercaptoheptanoylthreonine-phosphate heterodisulfide + 2 Reduced coenzyme F420 + 2 Oxidized ferredoxin (R11928, EC 1.8.98.4). Catalysed by heterodisulfide reductase subunit A2: Mahau_0890, Mahau_0895; heterodisulfide reductase subunit C2: Mahau_0894.
- Coenzyme M 7-mercaptoheptanoylthreonine-phosphate heterodisulfide <=> Coenzyme B + Coenzyme M. Coenzyme B + Coenzyme M + 2 Reduced ferredoxin + 2 H+ <=> Coenzyme M 7-mercaptoheptanoylthreonine-phosphate heterodisulfide + 2 Oxidized ferredoxin + 2 Hydrogen (R11943, EC 1.8.98.5). Catalysed by heterodisulfide reductase subunit A2: Mahau_0890, Mahau_0895; heterodisulfide reductase subunit C2: Mahau_0894; F420-non-reducing hydrogenase iron-sulfur subunit: Mahau_0896.
- Coenzyme M 7-mercaptoheptanoylthreonine-phosphate heterodisulfide <=> Coenzyme B + Coenzyme M. Coenzyme B + Coenzyme M + 2 Reduced ferredoxin + 2 CO2 + 2 H+ <=> Coenzyme M 7-mercaptoheptanoylthreonine-phosphate heterodisulfide + 2 Oxidized ferredoxin + 2 Formate (R11944, EC 1.8.98.6). Catalysed by formate dehydrogenase (coenzyme F420) beta subunit: Mahau_0897; heterodisulfide reductase subunit A2: Mahau_0890, Mahau_0895; heterodisulfide reductase subunit C2: Mahau_0894; F420-non-reducing hydrogenase iron-sulfur subunit: Mahau_0896.
- (2R)-O-Phospho-3-sulfolactate <=> (2R)-3-Sulfolactate. (2R)-O-Phospho-3-sulfolactate + H2O <=> (2R)-3-Sulfolactate + Orthophosphate (R05789, EC 3.1.3.71). Catalysed by 2-phosphosulfolactate phosphatase: Mahau_2379.
- D-Galactonate <=> 2-Dehydro-3-deoxy-D-galactonate. D-Galactonate <=> 2-Dehydro-3-deoxy-D-galactonate + H2O (R03033, EC 4.2.1.6). Catalysed by galactonate dehydratase: Mahau_2084, Mahau_2218.
- L-Aspartate <=> 4-Phospho-L-aspartate. ATP + L-Aspartate <=> ADP + 4-Phospho-L-aspartate (R00480, EC 2.7.2.4). Catalysed by aspartate kinase: Mahau_0706.
- 4-Phospho-L-aspartate <=> L-Aspartate 4-semialdehyde. L-Aspartate 4-semialdehyde + Orthophosphate + NADP+ <=> 4-Phospho-L-aspartate + NADPH + H+ (R02291, EC 1.2.1.11). Catalysed by aspartate-semialdehyde dehydrogenase: Mahau_0735.
- L-Ribulose 5-phosphate <=> D-Xylulose 5-phosphate (R05850, EC 5.1.3.4). Catalysed by L-ribulose-5-phosphate 4-epimerase: Mahau_0451.
- Trimethylamine <=> 2-(Methylthio)ethanesulfonate. Trimethylamine + Coenzyme M <=> 2-(Methylthio)ethanesulfonate + Dimethylamine (R09124, EC 2.1.1.250). Catalysed by trimethylamine---corrinoid protein Co-methyltransferase: Mahau_2769.
- D-Altronate <=> 2-Dehydro-3-deoxy-D-gluconate. D-Altronate <=> 2-Dehydro-3-deoxy-D-gluconate + H2O (R01540, EC 4.2.1.7). Catalysed by altronate dehydratase small subunit: Mahau_1778; altronate dehydratase large subunit: Mahau_1777.
- 3-Oxopropanoate <=> Acetyl-CoA. 3-Oxopropanoate + CoA + NAD+ <=> Acetyl-CoA + CO2 + NADH + H+ (R00705, EC 1.2.1.18, 1.2.1.27). Catalysed by malonate-semialdehyde dehydrogenase (acetylating) / methylmalonate-semialdehyde dehydrogenase: Mahau_2736.
- 3-Oxopropanoate <=> Acetyl-CoA. 3-Oxopropanoate + CoA + NADP+ <=> Acetyl-CoA + CO2 + NADPH + H+ (R00706, EC 1.2.1.18). Catalysed by malonate-semialdehyde dehydrogenase (acetylating) / methylmalonate-semialdehyde dehydrogenase: Mahau_2736.
- D-Fructose 6-phosphate <=> D-Fructose 1,6-bisphosphate. ATP + D-Fructose 6-phosphate <=> ADP + D-Fructose 1,6-bisphosphate (R00756, EC 2.7.1.11). Catalysed by 6-phosphofructokinase 1: Mahau_1865; ATP-dependent phosphofructokinase / diphosphate-dependent phosphofructokinase: Mahau_2254.
- Acetaldehyde <=> Acetate. Acetaldehyde + NAD+ + H2O <=> Acetate + NADH + H+ (R00710, EC 1.2.1.3). Catalysed by aldehyde dehydrogenase (NAD+): Mahau_2111.
- Glycolate <=> Glyoxylate. Glycolate + NAD+ <=> Glyoxylate + NADH + H+ (R00717, EC 1.1.1.26). Catalysed by glyoxylate reductase: Mahau_1376.
- Pyruvate <=> Phosphoenolpyruvate. ATP + Pyruvate <=> ADP + Phosphoenolpyruvate (R00200, EC 2.7.1.40). Catalysed by pyruvate kinase: Mahau_1398.
- Pyruvate <=> Acetyl-CoA. Acetyl-CoA + Formate <=> CoA + Pyruvate (R00212, EC 2.3.1.54). Catalysed by formate C-acetyltransferase: Mahau_2316.
- Succinate semialdehyde <=> Succinate. Succinate semialdehyde + NAD+ + H2O <=> Succinate + NADH + H+ (R00713, EC 1.2.1.16). Catalysed by succinate-semialdehyde dehydrogenase / glutarate-semialdehyde dehydrogenase: Mahau_1314.
- Succinate semialdehyde <=> Succinate. Succinate semialdehyde + NADP+ + H2O <=> Succinate + NADPH + H+ (R00714, EC 1.2.1.16, 1.2.1.79). Catalysed by succinate-semialdehyde dehydrogenase / glutarate-semialdehyde dehydrogenase: Mahau_1314.
- Oxaloacetate <=> Phosphoenolpyruvate. GTP + Oxaloacetate <=> GDP + Phosphoenolpyruvate + CO2 (R00431, EC 4.1.1.32). Catalysed by phosphoenolpyruvate carboxykinase (GTP): Mahau_2356.
- Oxaloacetate <=> Phosphoenolpyruvate. ITP + Oxaloacetate <=> IDP + Phosphoenolpyruvate + CO2 (R00726, EC 4.1.1.32). Catalysed by phosphoenolpyruvate carboxykinase (GTP): Mahau_2356.
- L-Glutamate <=> L-Glutamine. 2 L-Glutamate + NADP+ <=> L-Glutamine + 2-Oxoglutarate + NADPH + H+ (R00114, EC 1.4.1.13). Catalysed by glutamate synthase (NADPH) small chain: Mahau_2246.
- L-Glutamate <=> 2-Oxoglutarate. L-Glutamate + NAD+ + H2O <=> 2-Oxoglutarate + Ammonia + NADH + H+ (R00243, EC 1.4.1.3). Catalysed by glutamate dehydrogenase (NAD(P)+): Mahau_0316.
- L-Glutamyl-tRNA(Glu) <=> (S)-4-Amino-5-oxopentanoate. L-Glutamyl-tRNA(Glu) + NADPH + H+ <=> (S)-4-Amino-5-oxopentanoate + tRNA(Glu) + NADP+ (R04109, EC 1.2.1.70). Catalysed by glutamyl-tRNA reductase: Mahau_1237.
- (S)-4-Amino-5-oxopentanoate <=> 5-Aminolevulinate. 5-Aminolevulinate <=> (S)-4-Amino-5-oxopentanoate (R02272, EC 5.4.3.8). Catalysed by glutamate-1-semialdehyde 2,1-aminomutase: Mahau_1242.
- 5-Aminolevulinate <=> Porphobilinogen. 2 5-Aminolevulinate <=> Porphobilinogen + 2 H2O (R00036, EC 4.2.1.24). Catalysed by porphobilinogen synthase: Mahau_1240.
- Porphobilinogen <=> Hydroxymethylbilane. 4 Porphobilinogen + H2O <=> Hydroxymethylbilane + 4 Ammonia (R00084, EC 2.5.1.61). Catalysed by hydroxymethylbilane synthase: Mahau_1238.
- Hydroxymethylbilane <=> Uroporphyrinogen III. Hydroxymethylbilane <=> Uroporphyrinogen III + H2O (R03165, EC 4.2.1.75). Catalysed by uroporphyrinogen III methyltransferase / synthase: Mahau_1239.
- Uroporphyrinogen III <=> Precorrin 2. 2 S-Adenosyl-L-methionine + Uroporphyrinogen III <=> 2 S-Adenosyl-L-homocysteine + Precorrin 2 (R03194, EC 2.1.1.107). Catalysed by uroporphyrinogen III methyltransferase / synthase: Mahau_1239.
- Isocitrate <=> 2-Oxoglutarate. Isocitrate + NAD+ <=> 2-Oxoglutarate + CO2 + NADH + H+ (R00709, EC 1.1.1.41). Catalysed by isocitrate dehydrogenase (NAD+): Mahau_0320.
- 3-Phospho-D-glycerate <=> 3-Phosphonooxypyruvate. 3-Phospho-D-glycerate + NAD+ <=> 3-Phosphonooxypyruvate + NADH + H+ (R01513, EC 1.1.1.95). Catalysed by D-3-phosphoglycerate dehydrogenase / 2-oxoglutarate reductase: Mahau_0665, Mahau_1311.
- Glycerone phosphate <=> Methylglyoxal. Glycerone phosphate <=> Methylglyoxal + Orthophosphate (R01016, EC 4.2.3.3). Catalysed by methylglyoxal synthase: Mahau_1015.
- D-Fructose 6-phosphate <=> D-Fructose 1,6-bisphosphate. Diphosphate + D-Fructose 6-phosphate <=> Orthophosphate + D-Fructose 1,6-bisphosphate (R00764, EC 2.7.1.90). Catalysed by ATP-dependent phosphofructokinase / diphosphate-dependent phosphofructokinase: Mahau_2254.
- D-Ribose 5-phosphate <=> 5-Phospho-alpha-D-ribose 1-diphosphate. ATP + D-Ribose 5-phosphate <=> AMP + 5-Phospho-alpha-D-ribose 1-diphosphate (R01049, EC 2.7.6.1). Catalysed by ribose-phosphate pyrophosphokinase: Mahau_1011, Mahau_2511.
- Glutaconyl-1-CoA <=> Crotonoyl-CoA. Glutaconyl-1-CoA <=> Crotonoyl-CoA + CO2 (R03028, EC 1.3.8.6, 7.2.4.5). Catalysed by carboxybiotin decarboxylase: Mahau_0038, Mahau_0965; glutaconyl-CoA/methylmalonyl-CoA decarboxylase subunit gamma: Mahau_0964; glutaconyl-CoA/methylmalonyl-CoA decarboxylase subunit delta: Mahau_0963.
- L-Serine <=> O-Acetyl-L-serine. L-Serine + Acetyl-CoA <=> O-Acetyl-L-serine + CoA (R00586, EC 2.3.1.30). Catalysed by serine O-acetyltransferase: Mahau_1473.
- Hydrogen sulfide + O-Acetyl-L-serine <=> Acetate + L-Cysteine. O-Acetyl-L-serine + Hydrogen sulfide <=> L-Cysteine + Acetate (R00897, EC 2.5.1.47). Catalysed by cysteine synthase: Mahau_0407.
- L-Serine <=> 5,10-Methylenetetrahydromethanopterin. L-Serine + 5,6,7,8-Tetrahydromethanopterin <=> 5,10-Methylenetetrahydromethanopterin + Glycine + H2O (R09099, EC 2.1.2.1). Catalysed by glycine hydroxymethyltransferase: Mahau_0939.
- 2-Phospho-D-glycerate <=> 3-Phospho-D-glycerate (R01518, EC 5.4.2.12). Catalysed by 2,3-bisphosphoglycerate-independent phosphoglycerate mutase: Mahau_1478.
- alpha-D-Glucose 6-phosphate <=> beta-D-Fructose 6-phosphate (R02740, EC 5.3.1.9). Catalysed by glucose/mannose-6-phosphate isomerase: Mahau_1672, Mahau_1836.
- 4-Hydroxybenzoate <=> Phenol. 4-Hydroxybenzoate <=> Phenol + CO2 (R01238, EC 4.1.1.61). Catalysed by flavin prenyltransferase: Mahau_2236.
- Formate <=> CO2. Formate + Coenzyme F420 <=> CO2 + Reduced coenzyme F420 (R10797, EC 1.17.98.3). Catalysed by formate dehydrogenase (coenzyme F420) beta subunit: Mahau_0897.
- L-Aspartate 4-semialdehyde <=> (2S,4S)-4-Hydroxy-2,3,4,5-tetrahydrodipicolinate. L-Aspartate 4-semialdehyde + Pyruvate <=> (2S,4S)-4-Hydroxy-2,3,4,5-tetrahydrodipicolinate + H2O (R10147, EC 4.3.3.7). Catalysed by 4-hydroxy-tetrahydrodipicolinate synthase: Mahau_0734.
- Ammonia <=> L-Glutamine. ATP + L-Glutamate + Ammonia <=> ADP + Orthophosphate + L-Glutamine (R00253, EC 6.3.1.2). Catalysed by glutamine synthetase: Mahau_1705.
- 3'-Phosphoadenylyl sulfate <=> Adenylyl sulfate. 3'-Phosphoadenylyl sulfate + H2O <=> Adenylyl sulfate + Orthophosphate (R00508, EC 3.1.3.7). Catalysed by bifunctional oligoribonuclease and PAP phosphatase NrnA: Mahau_1037.
- D-Glucose 1-phosphate <=> UDP-glucose. UTP + D-Glucose 1-phosphate <=> Diphosphate + UDP-glucose (R00289, EC 2.7.7.9). Catalysed by UTP--glucose-1-phosphate uridylyltransferase: Mahau_2583.
- Ethanol <=> Acetaldehyde. Ethanol + NADP+ <=> Acetaldehyde + NADPH + H+ (R00746, EC 1.1.1.2). Catalysed by alcohol dehydrogenase (NADP+): Mahau_2298.
- Ethanol <=> Acetaldehyde. Ethanol + NAD+ <=> Acetaldehyde + NADH + H+ (R00754, EC 1.1.1.1). Catalysed by alcohol dehydrogenase: Mahau_2786; acetaldehyde dehydrogenase / alcohol dehydrogenase: acetaldehyde dehydrogenase.
- D-Fructose <=> D-Fructose 1-phosphate. ATP + D-Fructose <=> ADP + D-Fructose 1-phosphate (R00866, EC 2.7.1.3). Catalysed by ketohexokinase: Mahau_2772.
- D-Fructose 1-phosphate <=> Glycerone phosphate. D-Fructose 1-phosphate <=> Glycerone phosphate + D-Glyceraldehyde (R02568, EC 4.1.2.13). Catalysed by fructose-bisphosphate aldolase, class II: Mahau_0254, Mahau_0823, Mahau_1377, Mahau_1673, Mahau_2034, Mahau_2707.
- beta-D-Glucose <=> D-Glucono-1,5-lactone. beta-D-Glucose + NAD+ <=> D-Glucono-1,5-lactone + NADH + H+ (R01520, EC 1.1.1.47). Catalysed by glucose 1-dehydrogenase: Mahau_2098, Mahau_2099.
- beta-D-Glucose <=> D-Glucono-1,5-lactone. beta-D-Glucose + NADP+ <=> D-Glucono-1,5-lactone + NADPH + H+ (R01521, EC 1.1.1.47). Catalysed by glucose 1-dehydrogenase: Mahau_2098, Mahau_2099.
- beta-D-Glucose <=> beta-D-Glucose 6-phosphate. ATP + beta-D-Glucose <=> ADP + beta-D-Glucose 6-phosphate (R01600, EC 2.7.1.2). Catalysed by glucokinase: Mahau_0836, Mahau_1765, Mahau_1834, Mahau_2022.
- alpha-D-Glucose <=> alpha-D-Glucose 6-phosphate. ATP + alpha-D-Glucose <=> ADP + alpha-D-Glucose 6-phosphate (R01786, EC 2.7.1.2). Catalysed by glucokinase: Mahau_0836, Mahau_1765, Mahau_1834, Mahau_2022.
- D-Glucose 1-phosphate <=> alpha-D-Glucose 6-phosphate (R00959, EC 5.4.2.2). Catalysed by phosphomannomutase / phosphoglucomutase: Mahau_1369.
- Butanal <=> Butanoyl-CoA. Butanal + CoA + NAD+ <=> Butanoyl-CoA + NADH + H+ (R01172, EC 1.2.1.10). Catalysed by acetaldehyde dehydrogenase / alcohol dehydrogenase: acetaldehyde dehydrogenase.
- myo-Inositol <=> 2,4,6/3,5-Pentahydroxycyclohexanone. myo-Inositol + NAD+ <=> 2,4,6/3,5-Pentahydroxycyclohexanone + NADH + H+ (R01183, EC 1.1.1.18). Catalysed by myo-inositol 2-dehydrogenase / D-chiro-inositol 1-dehydrogenase: Mahau_2741.
- 2,4,6/3,5-Pentahydroxycyclohexanone <=> 3D-3,5/4-Trihydroxycyclohexane-1,2-dione. 2,4,6/3,5-Pentahydroxycyclohexanone <=> 3D-3,5/4-Trihydroxycyclohexane-1,2-dione + H2O (R02782, EC 4.2.1.44). Catalysed by inosose dehydratase: Mahau_2739.
- 3D-3,5/4-Trihydroxycyclohexane-1,2-dione <=> 5-Deoxy-D-glucuronate. 3D-3,5/4-Trihydroxycyclohexane-1,2-dione + H2O <=> 5-Deoxy-D-glucuronate (R08603, EC 3.7.1.22). Catalysed by 3D-(3,5/4)-trihydroxycyclohexane-1,2-dione acylhydrolase (decyclizing): Mahau_2740.
- 5-Deoxy-D-glucuronate <=> 2-Deoxy-5-keto-D-gluconic acid (R08503, EC 5.3.1.30). Catalysed by 5-deoxy-glucuronate isomerase: Mahau_2737.
- L-Homoserine <=> O-Phospho-L-homoserine. ATP + L-Homoserine <=> ADP + O-Phospho-L-homoserine (R01771, EC 2.7.1.39). Catalysed by homoserine kinase: Mahau_0705.
- O-Phospho-L-homoserine <=> L-Threonine. O-Phospho-L-homoserine + H2O <=> L-Threonine + Orthophosphate (R01466, EC 4.2.3.1). Catalysed by threonine synthase: Mahau_0704.
- L-Threonine <=> Glycine. L-Threonine <=> Glycine + Acetaldehyde (R00751, EC 4.1.2.48). Catalysed by threonine aldolase: Mahau_0348.
- L-Homoserine <=> L-Aspartate 4-semialdehyde. L-Homoserine + NAD+ <=> L-Aspartate 4-semialdehyde + NADH + H+ (R01773, EC 1.1.1.3). Catalysed by homoserine dehydrogenase: Mahau_0703.
- L-Homoserine <=> L-Aspartate 4-semialdehyde. L-Homoserine + NADP+ <=> L-Aspartate 4-semialdehyde + NADPH + H+ (R01775, EC 1.1.1.3). Catalysed by homoserine dehydrogenase: Mahau_0703.
- L-Homoserine <=> O-Succinyl-L-homoserine. Succinyl-CoA + L-Homoserine <=> CoA + O-Succinyl-L-homoserine (R01777, EC 2.3.1.46). Catalysed by homoserine O-acetyltransferase/O-succinyltransferase: Mahau_1387.
- L-Rhamnose <=> L-Rhamnulose (R02437, EC 5.3.1.14). Catalysed by L-rhamnose isomerase / sugar isomerase: Mahau_1188.
- L-Rhamnulose <=> L-Rhamnulose 1-phosphate. ATP + L-Rhamnulose <=> ADP + L-Rhamnulose 1-phosphate (R03014, EC 2.7.1.5). Catalysed by rhamnulokinase: Mahau_1220.
- (S)-Lactate <=> Pyruvate. (S)-Lactate + NAD+ <=> Pyruvate + NADH + H+ (R00703, EC 1.1.1.27). Catalysed by L-lactate dehydrogenase: Mahau_0488.
- 6-Hydroxyhexanoic acid <=> Adipate semialdehyde. 6-Hydroxyhexanoic acid + NADP+ <=> Adipate semialdehyde + NADPH + H+ (R05231, EC 1.1.1.2). Catalysed by alcohol dehydrogenase (NADP+): Mahau_2298.
- N-Succinyl-LL-2,6-diaminoheptanedioate <=> LL-2,6-Diaminoheptanedioate. N-Succinyl-LL-2,6-diaminoheptanedioate + H2O <=> Succinate + LL-2,6-Diaminoheptanedioate (R02734, EC 3.5.1.18). Catalysed by succinyl-diaminopimelate desuccinylase: Mahau_0329.
- LL-2,6-Diaminoheptanedioate <=> meso-2,6-Diaminoheptanedioate (R02735, EC 5.1.1.7). Catalysed by diaminopimelate epimerase: Mahau_0362.
- meso-2,6-Diaminoheptanedioate <=> L-Lysine. meso-2,6-Diaminoheptanedioate <=> L-Lysine + CO2 (R00451, EC 4.1.1.20). Catalysed by diaminopimelate decarboxylase: Mahau_1449.
- L-Fucose <=> L-Fuculose (R03163, EC 5.3.1.25, 5.3.1.3). Catalysed by L-fucose/D-arabinose isomerase: Mahau_0380.
- L-Fuculose 1-phosphate <=> (S)-Lactaldehyde + Glycerone phosphate. L-Fuculose 1-phosphate <=> Glycerone phosphate + (S)-Lactaldehyde (R02262, EC 4.1.2.17). Catalysed by L-fuculose-phosphate aldolase: Mahau_1416, Mahau_1872.
- 2-Carboxy-2,5-dihydro-5-oxofuran-2-acetate <=> 2-Oxo-2,3-dihydrofuran-5-acetate. 2-Carboxy-2,5-dihydro-5-oxofuran-2-acetate <=> 2-Oxo-2,3-dihydrofuran-5-acetate + CO2 (R03470, EC 4.1.1.44). Catalysed by 4-carboxymuconolactone decarboxylase: Mahau_2788.
- D-Allose 6-phosphate <=> D-Allulose 6-phosphate (R09030, EC 5.3.1.6). Catalysed by ribose 5-phosphate isomerase B: Mahau_0249, Mahau_1766.
- 2,3,4,5-Tetrahydrodipicolinate <=> (2S,4S)-4-Hydroxy-2,3,4,5-tetrahydrodipicolinate. 2,3,4,5-Tetrahydrodipicolinate + NAD+ + H2O <=> (2S,4S)-4-Hydroxy-2,3,4,5-tetrahydrodipicolinate + NADH + H+ (R04198, EC 1.17.1.8). Catalysed by 4-hydroxy-tetrahydrodipicolinate reductase: Mahau_0733, Mahau_1711.
- 2,3,4,5-Tetrahydrodipicolinate <=> (2S,4S)-4-Hydroxy-2,3,4,5-tetrahydrodipicolinate. 2,3,4,5-Tetrahydrodipicolinate + NADP+ + H2O <=> (2S,4S)-4-Hydroxy-2,3,4,5-tetrahydrodipicolinate + NADPH + H+ (R04199, EC 1.17.1.8). Catalysed by 4-hydroxy-tetrahydrodipicolinate reductase: Mahau_0733, Mahau_1711.
- N-Succinyl-LL-2,6-diaminoheptanedioate <=> N-Succinyl-2-L-amino-6-oxoheptanedioate. N-Succinyl-LL-2,6-diaminoheptanedioate + 2-Oxoglutarate <=> N-Succinyl-2-L-amino-6-oxoheptanedioate + L-Glutamate (R04475, EC 2.6.1.17). Catalysed by acetylornithine/N-succinyldiaminopimelate aminotransferase: Mahau_1550.
- Chloroacetaldehyde <=> Chloroacetic acid. Chloroacetaldehyde + NAD+ + H2O <=> Chloroacetic acid + NADH + H+ (R05286, EC 1.2.1.3). Catalysed by aldehyde dehydrogenase (NAD+): Mahau_2111.
- trans-3-Chloro-2-propene-1-ol <=> trans-3-Chloroallyl aldehyde. trans-3-Chloro-2-propene-1-ol + NAD+ <=> trans-3-Chloroallyl aldehyde + NADH + H+ (R05233, EC 1.1.1.1). Catalysed by alcohol dehydrogenase: Mahau_2786; acetaldehyde dehydrogenase / alcohol dehydrogenase: acetaldehyde dehydrogenase.
- trans-3-Chloroallyl aldehyde <=> trans-3-Chloroacrylic acid. trans-3-Chloroallyl aldehyde + H2O <=> trans-3-Chloroacrylic acid + 2 H+ (R05237, EC 1.2.1.3). Catalysed by aldehyde dehydrogenase (NAD+): Mahau_2111.
- cis-3-Chloro-2-propene-1-ol <=> cis-3-Chloroallyl aldehyde. cis-3-Chloro-2-propene-1-ol + NAD+ <=> cis-3-Chloroallyl aldehyde + NADH + H+ (R05234, EC 1.1.1.1). Catalysed by alcohol dehydrogenase: Mahau_2786; acetaldehyde dehydrogenase / alcohol dehydrogenase: acetaldehyde dehydrogenase.
- cis-3-Chloroallyl aldehyde <=> cis-3-Chloroacrylic acid. cis-3-Chloroallyl aldehyde + H2O <=> cis-3-Chloroacrylic acid + 2 H+ (R05238, EC 1.2.1.3). Catalysed by aldehyde dehydrogenase (NAD+): Mahau_2111.
- Phenylpropanoate <=> trans-Cinnamate. Phenylpropanoate + NAD+ <=> trans-Cinnamate + NADH + H+ (R02252, EC 1.3.1.31). Catalysed by 2-enoate reductase: Mahau_0110.
- D-Mannonate <=> 2-Dehydro-3-deoxy-D-gluconate. D-Mannonate <=> 2-Dehydro-3-deoxy-D-gluconate + H2O (R05606, EC 4.2.1.8). Catalysed by mannonate dehydratase: Mahau_2944; mannonate dehydratase: Mahau_1817.
- 1-Hydroxymethylnaphthalene <=> 1-Naphthaldehyde. 1-Hydroxymethylnaphthalene + NAD+ <=> 1-Naphthaldehyde + NADH + H+ (R06917, EC 1.1.1.1). Catalysed by alcohol dehydrogenase: Mahau_2786; acetaldehyde dehydrogenase / alcohol dehydrogenase: acetaldehyde dehydrogenase.
- (2-Naphthyl)methanol <=> 2-Naphthaldehyde. (2-Naphthyl)methanol + NAD+ <=> 2-Naphthaldehyde + NADH + H+ (R06927, EC 1.1.1.1). Catalysed by alcohol dehydrogenase: Mahau_2786; acetaldehyde dehydrogenase / alcohol dehydrogenase: acetaldehyde dehydrogenase.
- 2,4-Diamino-6-nitrotoluene <=> 2,4-Diamino-6-hydroxylaminotoluene (R08034, EC 1.2.7.1). Catalysed by pyruvate ferredoxin oxidoreductase alpha subunit: Mahau_2008; pyruvate ferredoxin oxidoreductase beta subunit: Mahau_2007; pyruvate ferredoxin oxidoreductase delta subunit: Mahau_2009; pyruvate ferredoxin oxidoreductase gamma subunit: Mahau_2010; anaerobic carbon-monoxide dehydrogenase iron sulfur subunit: Mahau_1708.
- 1D-chiro-Inositol <=> 1-Keto-D-chiro-inositol. 1D-chiro-Inositol + NAD+ <=> 1-Keto-D-chiro-inositol + NADH + H+ (R09951, EC 1.1.1.369). Catalysed by myo-inositol 2-dehydrogenase / D-chiro-inositol 1-dehydrogenase: Mahau_2741.

Other genes on the map:
- Mahau_0224: ferredoxin [K04755]

This pathway is Microbial metabolism in diverse environments - Mahella australiensis.
KEGG pathway mas01120
Class: Pathway map

Modules complete in this genome:
- Pentose phosphate pathway, non-oxidative phase, fructose-6P => ribose-5P (M00007)
- Phosphate acetyltransferase-acetate kinase pathway, acetyl-CoA => acetate (M00579)
